Metabolic pathways - Venturia canescens (part 8 of 9)
KEGG pathway vcan01100
Organism: Venturia canescens (Eukaryotes > Animals > Insects > Hymenoptera)
Derived from the reference map by orthology, which does not show that the pathway is active here.

Further reactions
- Deoxyuridine <=> dUMP. dUMP + H2O <=> Deoxyuridine + Orthophosphate (R02102, EC 3.1.3.5, 3.1.3.89). Catalysed by 5'-nucleotidase: Nt5b; 5'-deoxynucleotidase: 122412121; 5'-nucleotidase: 122413969, 122417751.
- Deoxyuridine <=> Uracil. Deoxyuridine + Orthophosphate <=> Uracil + 2-Deoxy-D-ribose 1-phosphate (R02484, EC 2.4.2.3, 2.4.2.1). Catalysed by uridine phosphorylase: 122415009; purine-nucleoside phosphorylase: 122418015.
- Cinnamoyl-CoA <=> trans-Cinnamate. ATP + trans-Cinnamate + CoA <=> AMP + Diphosphate + Cinnamoyl-CoA (R02255, EC 6.2.1.12). Catalysed by 4-coumarate--CoA ligase: pdgy.
- (R)-Lactaldehyde <=> Methylglyoxal. (R)-Lactaldehyde + NAD+ <=> Methylglyoxal + NADH + H+ (R02527, EC 1.1.1.79). Catalysed by glyoxylate/hydroxypyruvate reductase: 122413551.
- (R)-S-Lactoylglutathione <=> Methylglyoxal. (R)-S-Lactoylglutathione <=> Glutathione + Methylglyoxal (R02530, EC 4.4.1.5). Catalysed by lactoylglutathione lyase: Glo1 (122414796).
- Prostaglandin E2 <=> Prostaglandin H2. Prostaglandin H2 <=> Prostaglandin E2 (R02265, EC 5.3.99.3). Catalysed by microsomal prostaglandin-E synthase 2: Su(P) (122417673); cytosolic prostaglandin-E synthase: p23 (122419024).
- N-Trimethyl-2-aminoethylphosphonate <=> CMP-N-trimethyl-2-aminoethylphosphonate. CTP + N-Trimethyl-2-aminoethylphosphonate <=> Diphosphate + CMP-N-trimethyl-2-aminoethylphosphonate (R02590, EC 2.7.7.15). Catalysed by choline-phosphate cytidylyltransferase: 122410719.
- CMP-N-trimethyl-2-aminoethylphosphonate <=> Diacylglyceryl-N-trimethyl-2-aminoethylphosphonate. CMP-N-trimethyl-2-aminoethylphosphonate + 1,2-Diacyl-sn-glycerol <=> CMP + Diacylglyceryl-N-trimethyl-2-aminoethylphosphonate (R04922, EC 2.7.8.2). Catalysed by choline/ethanolamine phosphotransferase: bbc.
- beta-D-Fructose 6-phosphate <=> alpha-D-Glucose 6-phosphate. alpha-D-Glucose 6-phosphate <=> beta-D-Fructose 6-phosphate (R02740, EC 5.3.1.9). Catalysed by glucose-6-phosphate isomerase: Pgi.
- 2-Deoxy-D-ribose 1-phosphate <=> 2-Deoxy-D-ribose 5-phosphate (R02749, EC 5.4.2.7). Catalysed by phosphoglucomutase / phosphopentomutase: Pgm2a.
- 2-Deoxy-D-ribose 5-phosphate <=> D-Glyceraldehyde 3-phosphate. 2-Deoxy-D-ribose 5-phosphate <=> D-Glyceraldehyde 3-phosphate + Acetaldehyde (R01066, EC 4.1.2.4). Catalysed by deoxyribose-phosphate aldolase: Dera (122407489).
- 2-Deoxy-D-ribose 5-phosphate <=> Deoxyribose. 2-Deoxy-D-ribose 5-phosphate + ADP <=> Deoxyribose + ATP (R02750, EC 2.7.1.15). Catalysed by ribokinase: 122409560.
- P1,P4-Bis(5'-xanthosyl) tetraphosphate <=> XTP. P1,P4-Bis(5'-xanthosyl) tetraphosphate + H2O <=> XTP + Xanthosine 5'-phosphate (R02805, EC 3.6.1.17). Catalysed by bis(5'-nucleosidyl)-tetraphosphatase: Apf.
- XTP <=> Xanthosine 5'-phosphate. XTP + H2O <=> Xanthosine 5'-phosphate + Diphosphate (R02720, EC 3.6.1.66). Catalysed by XTP/dITP diphosphohydrolase: 122418159.
- 5-Hydroxyindoleacetaldehyde <=> Serotonin. Serotonin + H2O + Oxygen <=> 5-Hydroxyindoleacetaldehyde + Ammonia + Hydrogen peroxide (R02908, EC 1.4.3.4). Catalysed by monoamine oxidase: shps.
- Pantetheine <=> Pantetheine 4'-phosphate. ATP + Pantetheine <=> ADP + Pantetheine 4'-phosphate (R02971, EC 2.7.1.33). Catalysed by type II pantothenate kinase: fbl.
- 5(S)-HPETE <=> 5(S)-HETE. 2 Glutathione + 5(S)-HPETE <=> Glutathione disulfide + 5(S)-HETE + H2O (R07034, EC 1.11.1.12). Catalysed by phospholipid-hydroperoxide glutathione peroxidase: 122417172, 122417219, 122417221, 122417335, 122417342, 122417361.
- 3-Mercaptolactate <=> Mercaptopyruvate. 3-Mercaptolactate + NAD+ <=> Mercaptopyruvate + NADH + H+ (R03104, EC 1.1.1.27). Catalysed by L-lactate dehydrogenase: 122416787, 122416788, 122416910, 122417173.
- 4-Trimethylammoniobutanal <=> 4-Trimethylammoniobutanoate. 4-Trimethylammoniobutanal + NAD+ + H2O <=> 4-Trimethylammoniobutanoate + NADH + H+ (R03283, EC 1.2.1.3). Catalysed by aldehyde dehydrogenase (NAD+): Aldh, 122415823, 122416038, 122416060; aldehyde dehydrogenase family 7 member A1: Aldh7A1.
- Pseudouridine <=> Pseudouridine 5'-phosphate. ATP + Pseudouridine <=> ADP + Pseudouridine 5'-phosphate (R03315, EC 2.7.1.83). Catalysed by pseudouridylate synthase / pseudouridine kinase: 122415631.
- Protein lysine <=> Procollagen 5-hydroxy-L-lysine. Protein lysine + 2-Oxoglutarate + Oxygen <=> Procollagen 5-hydroxy-L-lysine + Succinate + CO2 (R03376, EC 1.14.11.4). Catalysed by lysyl hydroxylase/galactosyltransferase/glucosyltransferase: Plod (122413664).
- Procollagen 5-hydroxy-L-lysine <=> 5-(D-Galactosyloxy)-L-lysine-procollagen. UDP-alpha-D-galactose + Procollagen 5-hydroxy-L-lysine <=> UDP + 5-(D-Galactosyloxy)-L-lysine-procollagen (R03380, EC 2.4.1.50). Catalysed by collagen beta-1,O-galactosyltransferase: 122417066; lysyl hydroxylase/galactosyltransferase/glucosyltransferase: Plod.
- L-Hydroxylysine <=> 5-Phosphooxy-L-lysine. GTP + L-Hydroxylysine <=> GDP + 5-Phosphooxy-L-lysine (R03378, EC 2.7.1.81). Catalysed by hydroxylysine kinase: 122414473.
- 1-(1-Alkenyl)-sn-glycero-3-phosphoethanolamine <=> sn-Glycero-3-phosphoethanolamine. 1-(1-Alkenyl)-sn-glycero-3-phosphoethanolamine + H2O <=> Aldehyde + sn-Glycero-3-phosphoethanolamine (R03415, EC 3.3.2.2). Catalysed by alkenylglycerophosphocholine hydrolase: 122407212.
- 1D-myo-Inositol 3,4,5,6-tetrakisphosphate <=> 1D-myo-Inositol 1,3,4,5,6-pentakisphosphate. ATP + 1D-myo-Inositol 3,4,5,6-tetrakisphosphate <=> ADP + 1D-myo-Inositol 1,3,4,5,6-pentakisphosphate (R03479, EC 2.7.1.134). Catalysed by inositol-1,3,4-trisphosphate 5/6-kinase / inositol-tetrakisphosphate 1-kinase: 122415869.
- Phylloquinone <=> Vitamin K1 epoxide. Phylloquinone + Oxidized dithiothreitol + H2O <=> Vitamin K1 epoxide + Dithiothreitol (R03511, EC 1.17.4.4). Catalysed by vitamin-K-epoxide reductase (warfarin-sensitive): Vkor (122407524).
- Vitamin K1 epoxide <=> Phylloquinol. Gla protein + Vitamin K1 epoxide + H2O <=> Gla protein precursor + Phylloquinol + CO2 + Oxygen (R05144, EC 4.1.1.90). Catalysed by vitamin K-dependent gamma-carboxylase: GC (122411035).
- 2-Hydroxyglutarate <=> 2-Oxoglutarate. 2-Hydroxyglutarate + FAD <=> 2-Oxoglutarate + FADH2 (R03534, EC 1.1.99.2). Catalysed by 2-hydroxyglutarate dehydrogenase: L2HGDH (122407601).
- Carbamate <=> Carbamoyl phosphate. ATP + Carbamate <=> ADP + Carbamoyl phosphate (R01395, EC 6.3.5.5). Catalysed by carbamoyl-phosphate synthase / aspartate carbamoyltransferase / dihydroorotase: rudimentary.
- Hydrogen selenide <=> Selenophosphoric acid. ATP + Hydrogen selenide + H2O <=> AMP + Selenophosphoric acid + Orthophosphate (R03595, EC 2.7.9.3). Catalysed by selenide, water dikinase: 122415341, Sps1 (122416193).
- Selenophosphoric acid <=> L-Selenocysteinyl-tRNA(Sec). O-Phosphoseryl-tRNA(Sec) + Selenophosphoric acid + H2O <=> L-Selenocysteinyl-tRNA(Sec) + 2 Orthophosphate (R08224, EC 2.9.1.2). Catalysed by O-phospho-L-seryl-tRNASec:L-selenocysteinyl-tRNA synthase: SecS (122406971).
- Linoleate <=> Phosphatidylcholine. Phosphatidylcholine + H2O <=> 1-Acyl-sn-glycero-3-phosphocholine + Linoleate (R07064, EC 3.1.1.4). Catalysed by secretory phospholipase A2: 122407085, 122409764, GXIVsPLA2, 122414729, 122417866, 122417868, 122419163; calcium-independent phospholipase A2: iPLA2-VIA.
- Glutaminyl-tRNA <=> L-Glutamine. ATP + L-Glutamine + tRNA(Gln) <=> AMP + Diphosphate + Glutaminyl-tRNA (R03652, EC 6.1.1.18). Catalysed by glutaminyl-tRNA synthetase: GlnRS (122417554).
- 2-Dehydro-3-deoxy-L-fuconate <=> L-Fuconate. L-Fuconate <=> 2-Dehydro-3-deoxy-L-fuconate + H2O (R03688, EC 4.2.1.68). Catalysed by L-fuconate dehydratase: 122415778.
- Aminoacetone <=> Methylglyoxal. Aminoacetone + H2O + Oxygen <=> Methylglyoxal + Ammonia + Hydrogen peroxide (R02529, EC 1.4.3.4). Catalysed by monoamine oxidase: shps.
- Tryparedoxin <=> Tryparedoxin disulfide. 2'-Deoxyribonucleoside diphosphate + Tryparedoxin disulfide + H2O <=> Ribonucleoside diphosphate + Tryparedoxin (R08363, EC 1.17.4.1). Catalysed by ribonucleoside-diphosphate reductase subunit M1: RnrL; ribonucleoside-diphosphate reductase subunit M2: RnrS.
- Protein lysine <=> Protein N6-methyl-L-lysine. Protein lysine + S-Adenosyl-L-methionine <=> Protein N6-methyl-L-lysine + S-Adenosyl-L-homocysteine (R03875, EC 2.1.1.354, 2.1.1.355, 2.1.1.356, 2.1.1.357, 2.1.1.360, 2.1.1.361, 2.1.1.60). Catalysed by [histone H3]-lysine4 N-trimethyltransferase ASH1L: ash1 (122413276); [histone H3]-lysine9 N-trimethyltransferase EHMT: G9a (122410879); [histone H3]-lysine4/36 N-trimethyltransferase SMYD: Smyd3 (122417026); [histone H3]-lysine79 N-trimethyltransferase: gpp (122412055); [histone H4]-lysine20 N-methyltransferase SETD8: Set8 (122419548); [histone H3]-lysine27 N-trimethyltransferase EZH2: E(z) (122415890); [histone H3]-lysine36 N-dimethyltransferase SETMAR: 122405818, 122416347; calmodulin-lysine N-methyltransferase: 122407032.
- Protein N6-methyl-L-lysine <=> Protein N6,N6-dimethyl-L-lysine. S-Adenosyl-L-methionine + Protein N6-methyl-L-lysine <=> S-Adenosyl-L-homocysteine + Protein N6,N6-dimethyl-L-lysine (R04866, EC 2.1.1.354, 2.1.1.355, 2.1.1.356, 2.1.1.357, 2.1.1.360, 2.1.1.60). Catalysed by [histone H3]-lysine4 N-trimethyltransferase ASH1L: ash1; [histone H3]-lysine9 N-trimethyltransferase EHMT: G9a; [histone H3]-lysine4/36 N-trimethyltransferase SMYD: Smyd3; [histone H3]-lysine79 N-trimethyltransferase: gpp; [histone H3]-lysine27 N-trimethyltransferase EZH2: E(z); [histone H3]-lysine36 N-dimethyltransferase SETMAR: 122405818, 122416347; calmodulin-lysine N-methyltransferase: 122407032.
- Protein N6,N6-dimethyl-L-lysine <=> Protein N6,N6,N6-trimethyl-L-lysine. S-Adenosyl-L-methionine + Protein N6,N6-dimethyl-L-lysine <=> S-Adenosyl-L-homocysteine + Protein N6,N6,N6-trimethyl-L-lysine (R04867, EC 2.1.1.354, 2.1.1.355, 2.1.1.356, 2.1.1.360, 2.1.1.366, 2.1.1.60). Catalysed by [histone H3]-lysine4 N-trimethyltransferase ASH1L: ash1; [histone H3]-lysine9 N-trimethyltransferase EHMT: G9a; [histone H3]-N6,N6-dimethyl-lysine9 N-methyltransferase: egg (122416190); [histone H3]-lysine4/36 N-trimethyltransferase SMYD: Smyd3; [histone H3]-lysine79 N-trimethyltransferase: gpp; [histone H3]-lysine27 N-trimethyltransferase EZH2: E(z); calmodulin-lysine N-methyltransferase: 122407032.
- Glutaminyl-tRNA <=> L-Glutamyl-tRNA(Gln). Glutaminyl-tRNA + L-Glutamate + Orthophosphate + ADP <=> L-Glutamyl-tRNA(Gln) + L-Glutamine + ATP + H2O (R03905, EC 6.3.5.7). Catalysed by aspartyl-tRNA(Asn)/glutamyl-tRNA(Gln) amidotransferase subunit A: GatA (122407418); aspartyl-tRNA(Asn)/glutamyl-tRNA(Gln) amidotransferase subunit B: GatB (122417794).
- 3-Hydroxyisovaleryl-CoA <=> 3-Methylcrotonyl-CoA. 3-Hydroxyisovaleryl-CoA <=> 3-Methylcrotonyl-CoA + H2O (R04137, EC 4.2.1.17). Catalysed by enoyl-CoA hydratase: Echs1; enoyl-CoA hydratase / long-chain 3-hydroxyacyl-CoA dehydrogenase: Mtpalpha.
- 2-Acyl-1-alkyl-sn-glycero-3-phosphate <=> 1-Alkyl-2-acylglycerol. 2-Acyl-1-alkyl-sn-glycero-3-phosphate + H2O <=> 1-Alkyl-2-acylglycerol + Orthophosphate (R04162, EC 3.1.3.4). Catalysed by phospholipid phosphatase: wun.
- Globoside <=> alpha-D-Galactosyl-(1->4)-beta-D-galactosyl-(1->4)-beta-D-glucosyl-(1<->1)-ceramide. alpha-D-Galactosyl-(1->4)-beta-D-galactosyl-(1->4)-beta-D-glucosyl-(1<->1)-ceramide + N-Acetyl-D-galactosamine <=> Globoside + H2O (R04184, EC 3.2.1.52). Catalysed by hexosaminidase: Hexo2, 122416105, Hexo1.
- (2S,3S)-3-Hydroxy-2-methylbutanoyl-CoA <=> 2-Methylacetoacetyl-CoA. (2S,3S)-3-Hydroxy-2-methylbutanoyl-CoA + NAD+ <=> 2-Methylacetoacetyl-CoA + NADH + H+ (R04203, EC 1.1.1.178, 1.1.1.35). Catalysed by 3-hydroxyacyl-CoA dehydrogenase / 3-hydroxy-2-methylbutyryl-CoA dehydrogenase: 122406472, scu (122417374).
- (2S,3S)-3-Hydroxy-2-methylbutanoyl-CoA <=> 2-Methylbut-2-enoyl-CoA. (2S,3S)-3-Hydroxy-2-methylbutanoyl-CoA <=> 2-Methylbut-2-enoyl-CoA + H2O (R04204, EC 4.2.1.17). Catalysed by enoyl-CoA hydratase: Echs1; enoyl-CoA hydratase / long-chain 3-hydroxyacyl-CoA dehydrogenase: Mtpalpha.
- 2-Methylbut-2-enoyl-CoA <=> (S)-2-Methylbutanoyl-CoA. (S)-2-Methylbutanoyl-CoA + Acceptor <=> 2-Methylbut-2-enoyl-CoA + Reduced acceptor (R03172, EC 1.3.8.1, 1.3.8.5, 1.3.8.7). Catalysed by butyryl-CoA dehydrogenase: Arc42; acyl-CoA dehydrogenase: Mcad; short-chain 2-methylacyl-CoA dehydrogenase: 122410705.
- 2-Aminoethylphosphonate <=> CMP-2-aminoethylphosphonate. CTP + 2-Aminoethylphosphonate <=> Diphosphate + CMP-2-aminoethylphosphonate (R04247, EC 2.7.7.14). Catalysed by ethanolamine-phosphate cytidylyltransferase: Pect.
- CMP-2-aminoethylphosphonate <=> Diacylglyceryl-2-aminoethylphosphonate. CMP-2-aminoethylphosphonate + 1,2-Diacyl-sn-glycerol <=> CMP + Diacylglyceryl-2-aminoethylphosphonate (R04920, EC 2.7.8.1). Catalysed by ethanolaminephosphotransferase: 122412655; choline/ethanolamine phosphotransferase: bbc.
- O-1-Alk-1-enyl-2-acyl-sn-glycero-3-phosphoethanolamine <=> 1-Alkyl-2-acylglycerophosphoethanolamine. 1-Alkyl-2-acylglycerophosphoethanolamine + 2 Ferrocytochrome b5 + Oxygen + 2 H+ <=> O-1-Alk-1-enyl-2-acyl-sn-glycero-3-phosphoethanolamine + 2 Ferricytochrome b5 + 2 H2O (R04571, EC 1.14.19.77). Catalysed by plasmanylethanolamine desaturase: Kua (122410840).
- O-1-Alk-1-enyl-2-acyl-sn-glycero-3-phosphoethanolamine <=> 1-Alkenyl-2-acylglycerol. O-1-Alk-1-enyl-2-acyl-sn-glycero-3-phosphoethanolamine + CMP <=> 1-Alkenyl-2-acylglycerol + CDP-ethanolamine (R07384, EC 2.7.8.1). Catalysed by ethanolaminephosphotransferase: 122412655; choline/ethanolamine phosphotransferase: bbc.
- O-1-Alk-1-enyl-2-acyl-sn-glycero-3-phosphoethanolamine <=> 2-Acyl-1-(1-alkenyl)-sn-glycero-3-phosphate. O-1-Alk-1-enyl-2-acyl-sn-glycero-3-phosphoethanolamine + H2O <=> 2-Acyl-1-(1-alkenyl)-sn-glycero-3-phosphate + Ethanolamine (R07385, EC 3.1.4.4). Catalysed by phospholipase D1/2: 122419332, 122419333; phospholipase D3/4: 122417394.
- Phosphatidylinositol-3,4,5-trisphosphate <=> 1-Phosphatidyl-D-myo-inositol 4,5-bisphosphate. Phosphatidylinositol-3,4,5-trisphosphate + H2O <=> 1-Phosphatidyl-D-myo-inositol 4,5-bisphosphate + Orthophosphate (R04513, EC 3.1.3.67). Catalysed by phosphatidylinositol-3,4,5-trisphosphate 3-phosphatase and dual-specificity protein phosphatase PTEN: Pten.
- Phosphatidylinositol-3,4,5-trisphosphate <=> 1-Phosphatidyl-D-myo-inositol 4,5-bisphosphate. ATP + 1-Phosphatidyl-D-myo-inositol 4,5-bisphosphate <=> ADP + Phosphatidylinositol-3,4,5-trisphosphate (R04545, EC 2.7.1.153). Catalysed by phosphatidylinositol-4,5-bisphosphate 3-kinase catalytic subunit alpha/beta/delta: Pi3K92E (122407554).
- D-Galactosyl-N-acetyl-D-galactosaminyl-(N-acetylneuraminyl)-D-galactosyl-D-glucosylceramide <=> N-Acetyl-D-galactosaminyl-(N-acetylneuraminyl)-D-galactosyl-D-glucosylceramide. D-Galactosyl-N-acetyl-D-galactosaminyl-(N-acetylneuraminyl)-D-galactosyl-D-glucosylceramide + H2O <=> N-Acetyl-D-galactosaminyl-(N-acetylneuraminyl)-D-galactosyl-D-glucosylceramide + D-Galactose (R04633, EC 3.2.1.23). Catalysed by beta-galactosidase: Ect3.
- N-Acetyl-D-galactosaminyl-(N-acetylneuraminyl)-D-galactosyl-D-glucosylceramide <=> GM3. N-Acetyl-D-galactosaminyl-(N-acetylneuraminyl)-D-galactosyl-D-glucosylceramide + H2O <=> GM3 + N-Acetyl-D-galactosamine (R04586, EC 3.2.1.52). Catalysed by hexosaminidase: Hexo2, 122416105, Hexo1.
- 5-Hydroxyindoleacetaldehyde <=> 5-Hydroxyindoleacetate. 5-Hydroxyindoleacetaldehyde + NAD+ + H2O <=> 5-Hydroxyindoleacetate + H+ + NADH (R04903, EC 1.2.1.3). Catalysed by aldehyde dehydrogenase (NAD+): Aldh, 122415823, 122416038, 122416060; aldehyde dehydrogenase family 7 member A1: Aldh7A1.
- 5-Hydroxykynurenamine <=> 4,6-Dihydroxyquinoline. 5-Hydroxykynurenamine + H2O + Oxygen <=> 4,6-Dihydroxyquinoline + Ammonia + Hydrogen peroxide + H2O (R04908, EC 1.4.3.4). Catalysed by monoamine oxidase: shps.
- 5-Hydroxykynurenamine <=> 5-Hydroxykynurenine. 5-Hydroxykynurenamine + CO2 <=> 5-Hydroxykynurenine (R04909, EC 4.1.1.28). Catalysed by aromatic-L-amino-acid/L-tryptophan decarboxylase: Ddc.
- Se-Methyl-L-selenocysteine <=> Methaneselenol. Se-Methyl-L-selenocysteine + H2O <=> Pyruvate + Ammonia + Methaneselenol (R09366, EC 4.4.1.1, 4.4.1.13). Catalysed by kynurenine---oxoglutarate transaminase / cysteine-S-conjugate beta-lyase / glutamine---phenylpyruvate transaminase: Kyat; cystathionine gamma-lyase: Cth.
- L-Selenocystathionine <=> Selenohomocysteine. L-Selenocystathionine + H2O <=> Selenohomocysteine + Ammonia + Pyruvate (R04941, EC 4.4.1.13). Catalysed by kynurenine---oxoglutarate transaminase / cysteine-S-conjugate beta-lyase / glutamine---phenylpyruvate transaminase: Kyat.
- L-Selenomethionine <=> Methaneselenol. L-Selenomethionine + H2O <=> Methaneselenol + Ammonia + 2-Oxobutanoate (R04770, EC 4.4.1.1). Catalysed by cystathionine gamma-lyase: Cth.
- L-Selenomethionine <=> Selenomethionyl-tRNA(Met). ATP + L-Selenomethionine + tRNA(Met) <=> AMP + Diphosphate + Selenomethionyl-tRNA(Met) (R04773, EC 6.1.1.10). Catalysed by methionyl-tRNA synthetase: MetRS-m (122411116), MetRS (122411976).
- D-Urobilinogen <=> Bilirubin beta-diglucuronide. Bilirubin beta-diglucuronide + 2 H2O + 3 Reduced acceptor <=> D-Urobilinogen + 2 D-Glucuronate + 3 Acceptor (R04979, EC 3.2.1.31). Catalysed by beta-glucuronidase: 122414719.
- GA1 <=> GA2. GA1 + H2O <=> GA2 + D-Galactose (R05112, EC 3.2.1.23). Catalysed by beta-galactosidase: Ect3.
- GA2 <=> Lactosylceramide. GA2 + H2O <=> Lactosylceramide + N-Acetyl-D-galactosamine (R03492, EC 3.2.1.52). Catalysed by hexosaminidase: Hexo2, 122416105, Hexo1.
- trans-3-Chloroacrylic acid <=> trans-3-Chloroallyl aldehyde. trans-3-Chloroallyl aldehyde + H2O <=> trans-3-Chloroacrylic acid + 2 H+ (R05237, EC 1.2.1.3). Catalysed by aldehyde dehydrogenase (NAD+): Aldh, 122415823, 122416038, 122416060.
- trans-3-Chloroallyl aldehyde <=> trans-3-Chloro-2-propene-1-ol. trans-3-Chloro-2-propene-1-ol + NAD+ <=> trans-3-Chloroallyl aldehyde + NADH + H+ (R05233, EC 1.1.1.1). Catalysed by S-(hydroxymethyl)glutathione dehydrogenase / alcohol dehydrogenase: Fdh.
- cis-3-Chloroacrylic acid <=> cis-3-Chloroallyl aldehyde. cis-3-Chloroallyl aldehyde + H2O <=> cis-3-Chloroacrylic acid + 2 H+ (R05238, EC 1.2.1.3). Catalysed by aldehyde dehydrogenase (NAD+): Aldh, 122415823, 122416038, 122416060.
- cis-3-Chloroallyl aldehyde <=> cis-3-Chloro-2-propene-1-ol. cis-3-Chloro-2-propene-1-ol + NAD+ <=> cis-3-Chloroallyl aldehyde + NADH + H+ (R05234, EC 1.1.1.1). Catalysed by S-(hydroxymethyl)glutathione dehydrogenase / alcohol dehydrogenase: Fdh.
- Chloroacetic acid <=> Chloroacetaldehyde. Chloroacetaldehyde + NAD+ + H2O <=> Chloroacetic acid + NADH + H+ (R05286, EC 1.2.1.3). Catalysed by aldehyde dehydrogenase (NAD+): Aldh, 122415823, 122416038, 122416060.
- Reduced riboflavin <=> Riboflavin. Reduced riboflavin + NADP+ <=> Riboflavin + NADPH + H+ (R05707, EC 1.5.1.30). Catalysed by biliverdin reductase / flavin reductase: 122408838, 122408839.
- 1-Phosphatidyl-1D-myo-inositol 3,5-bisphosphate <=> 1-Phosphatidyl-1D-myo-inositol 3-phosphate. ATP + 1-Phosphatidyl-1D-myo-inositol 3-phosphate <=> ADP + 1-Phosphatidyl-1D-myo-inositol 3,5-bisphosphate (R05802, EC 2.7.1.150). Catalysed by 1-phosphatidylinositol-3-phosphate 5-kinase: fab1 (122418056).
- Forssman antigen <=> Globoside. H2O + Forssman antigen <=> N-Acetyl-D-galactosamine + Globoside (R05966, EC 3.2.1.49). Catalysed by alpha-N-acetylgalactosaminidase: 122408559.
- Globo-H <=> Galactosylgloboside. GDP-L-fucose + Galactosylgloboside <=> GDP + Globo-H (R05968, EC 2.4.1.69). Catalysed by galactoside 2-L-fucosyltransferase 1/2: 122407733.
- L-Allothreonine <=> Glycine. L-Allothreonine <=> Glycine + Acetaldehyde (R06171, EC 4.1.2.48). Catalysed by threonine aldolase: 122413706.
- Gal-TypeIIA glycolipid <=> Type IIIH glycolipid. GDP-L-fucose + Gal-TypeIIA glycolipid <=> GDP + Type IIIH glycolipid (R06031, EC 2.4.1.69). Catalysed by galactoside 2-L-fucosyltransferase 1/2: 122407733.
- 15(S)-HPETE <=> (15S)-15-Hydroxy-5,8,11-cis-13-trans-eicosatetraenoate. 2 Glutathione + 15(S)-HPETE <=> Glutathione disulfide + (15S)-15-Hydroxy-5,8,11-cis-13-trans-eicosatetraenoate + H2O (R07035, EC 1.11.1.12). Catalysed by phospholipid-hydroperoxide glutathione peroxidase: 122417172, 122417219, 122417221, 122417335, 122417342, 122417361.
- 1-(1-Alkenyl)-sn-glycero-3-phosphoethanolamine <=> O-1-Alk-1-enyl-2-acyl-sn-glycero-3-phosphoethanolamine. O-1-Alk-1-enyl-2-acyl-sn-glycero-3-phosphoethanolamine + H2O <=> 1-(1-Alkenyl)-sn-glycero-3-phosphoethanolamine + Carboxylate (R07379, EC 3.1.1.4). Catalysed by secretory phospholipase A2: 122407085, 122409764, GXIVsPLA2, 122414729, 122417866, 122417868, 122419163; calcium-independent phospholipase A2: iPLA2-VIA.
- 1-(1-Alkenyl)-sn-glycero-3-phosphoethanolamine <=> 1-(1-Alkenyl)-sn-glycero-3-phosphate. 1-(1-Alkenyl)-sn-glycero-3-phosphoethanolamine + H2O <=> 1-(1-Alkenyl)-sn-glycero-3-phosphate + Ethanolamine (R07388, EC 3.1.4.39). Catalysed by lysophospholipase D: 122415388.
- 9-cis-Retinol <=> 9-cis-Retinal. 9-cis-Retinol + NADP+ <=> 9-cis-Retinal + NADPH + H+ (R08383, EC 1.1.1.-). Catalysed by retinol dehydrogenase 12: 122414896.
- N-Acetyl-D-galactosamine <=> N-Acetyl-alpha-D-galactosamine 1-phosphate. N-Acetyl-D-galactosamine + ATP <=> N-Acetyl-alpha-D-galactosamine 1-phosphate + ADP (R08967, EC 2.7.1.157). Catalysed by N-acetylgalactosamine kinase: Galk (122417370).
- FADH2 <=> FAD. FAD + NADPH + H+ <=> FADH2 + NADP+ (R09520, EC 1.5.1.30). Catalysed by biliverdin reductase / flavin reductase: 122408838, 122408839.
- Phosphatidylinositol-3,4,5-trisphosphate <=> 1-Phosphatidyl-1D-myo-inositol 3,4-bisphosphate. Phosphatidylinositol-3,4,5-trisphosphate + H2O <=> 1-Phosphatidyl-1D-myo-inositol 3,4-bisphosphate + Orthophosphate (R09827, EC 3.1.3.36). Catalysed by inositol polyphosphate 5-phosphatase INPP5B/F: Ocrl; inositol polyphosphate 5-phosphatase INPP5E: INPP5E; synaptojanin: Synj.
- Leukotriene C4 <=> Leukotriene D4. Leukotriene C4 + H2O <=> Leukotriene D4 + L-Glutamate (R09875, EC 3.4.19.14). Catalysed by gamma-glutamyltranspeptidase / glutathione hydrolase / leukotriene-C4 hydrolase: 122409362, 122410465.
- 2,3-Epoxymenaquinone <=> Menaquinol. 2,3-Epoxymenaquinone + Gla protein + H2O <=> Menaquinol + Gla protein precursor + CO2 + Oxygen (R09991, EC 4.1.1.90). Catalysed by vitamin K-dependent gamma-carboxylase: GC.
- 2,3-Epoxymenaquinone <=> Menaquinone. 2,3-Epoxymenaquinone + Dithiothreitol <=> Menaquinone + Oxidized dithiothreitol + H2O (R09992, EC 1.17.4.4). Catalysed by vitamin-K-epoxide reductase (warfarin-sensitive): Vkor.
- Very-long-chain (3R)-3-hydroxyacyl-CoA <=> Very-long-chain 3-oxoacyl-CoA. Very-long-chain (3R)-3-hydroxyacyl-CoA + NADP+ <=> Very-long-chain 3-oxoacyl-CoA + NADPH + H+ (R10826, EC 1.1.1.330). Catalysed by 17beta-estradiol 17-dehydrogenase / very-long-chain 3-oxoacyl-CoA reductase: spidey.
- Very-long-chain (3R)-3-hydroxyacyl-CoA <=> Very-long-chain trans-2,3-dehydroacyl-CoA. Very-long-chain (3R)-3-hydroxyacyl-CoA <=> Very-long-chain trans-2,3-dehydroacyl-CoA + H2O (R10827, EC 4.2.1.134). Catalysed by very-long-chain (3R)-3-hydroxyacyl-CoA dehydratase: Hacd2 (122412489), Hacd1 (122415645).
- 1-Phosphatidyl-1D-myo-inositol 3,5-bisphosphate <=> 1-Phosphatidyl-1D-myo-inositol 5-phosphate. 1-Phosphatidyl-1D-myo-inositol 3,5-bisphosphate + H2O <=> 1-Phosphatidyl-1D-myo-inositol 5-phosphate + Orthophosphate (R10928, EC 3.1.3.95). Catalysed by myotubularin-related protein 1/2: mtm (122410860); myotubularin-related protein 3/4: 122418911; myotubularin-related protein 6/7/8: Mtmr6 (122406449); myotubularin-related protein 14: EDTP (122415447).
- 1-Phosphatidyl-1D-myo-inositol 5-phosphate <=> 1-Phosphatidyl-D-myo-inositol 4,5-bisphosphate. ATP + 1-Phosphatidyl-1D-myo-inositol 5-phosphate <=> ADP + 1-Phosphatidyl-D-myo-inositol 4,5-bisphosphate (R05803, EC 2.7.1.149). Catalysed by 1-phosphatidylinositol-5-phosphate 4-kinase: PIP4K (122413753).
- (S)-2-Aminobutanoate <=> 2-Oxobutanoate. (S)-2-Aminobutanoate + 2-Oxoglutarate <=> 2-Oxobutanoate + L-Glutamate (R10991, EC 2.6.1.42). Catalysed by branched-chain amino acid aminotransferase: Bcat.
- (S)-2-Aminobutanoate <=> 2-Oxobutanoate. L-Alanine + 2-Oxobutanoate <=> Pyruvate + (S)-2-Aminobutanoate (R10992, EC 2.6.1.44). Catalysed by alanine-glyoxylate transaminase / (R)-3-amino-2-methylpropionate-pyruvate transaminase: 122414127.
- (S)-2-Aminobutanoate <=> gamma-L-Glutamyl-L-2-aminobutyrate. ATP + L-Glutamate + (S)-2-Aminobutanoate <=> ADP + Orthophosphate + gamma-L-Glutamyl-L-2-aminobutyrate (R10993, EC 6.3.2.2). Catalysed by glutamate---cysteine ligase catalytic subunit: Gclc; glutamate---cysteine ligase regulatory subunit: Gclm.
- gamma-L-Glutamyl-L-2-aminobutyrate <=> Ophthalmate. ATP + gamma-L-Glutamyl-L-2-aminobutyrate + Glycine <=> ADP + Orthophosphate + Ophthalmate (R10994, EC 6.3.2.3). Catalysed by glutathione synthase: 122405726, 122412207.
- 1-Phosphatidyl-1D-myo-inositol 3,5-bisphosphate <=> 1-Phosphatidyl-1D-myo-inositol 3-phosphate. 1-Phosphatidyl-1D-myo-inositol 3,5-bisphosphate + H2O <=> 1-Phosphatidyl-1D-myo-inositol 3-phosphate + Orthophosphate (R12124, EC 3.1.3.-). Catalysed by phosphatidylinositol 3,5-bisphosphate 5-phosphatase: FIG4 (122408238).
- Polyprenol <=> Dolichol. Dolichol + NADP+ <=> Polyprenol + NADPH + H+ (R12299, EC 1.3.1.94). Catalysed by 3-oxo-5-alpha-steroid 4-dehydrogenase 3 / polyprenol reductase: 122405902.
- Dolichol <=> Dolichyl phosphate. CTP + Dolichol <=> CDP + Dolichyl phosphate (R01018, EC 2.7.1.108). Catalysed by dolichol kinase: Dolk (122412756).
- Dolichal <=> ditrans,polycis-Polyprenal. Dolichal + NADP+ <=> ditrans,polycis-Polyprenal + NADPH + H+ (R13444, EC 1.3.1.94). Catalysed by 3-oxo-5-alpha-steroid 4-dehydrogenase 3 / polyprenol reductase: 122405902.
- C22972 <=> C22966 + Hexadecanoic acid. C22972 + H2O <=> C22966 + Hexadecanoic acid (R12687, EC 3.-.-.-). Catalysed by GPI inositol-deacylase: PGAP1.
- C22966 <=> C22967. C22966 + H2O <=> C22967 + Unsaturated fatty acid (R13395, EC 3.1.1.-). Catalysed by post-GPI attachment to proteins factor 3: PGAP3.
- Acyl-[acyl-carrier protein] + Malonyl-[acyl-carrier protein] <=> 3-Oxoacyl-[acyl-carrier protein] + CO2 + Acyl-carrier protein (R02768, EC 2.3.1.179). Catalysed by 3-oxoacyl-[acyl-carrier-protein] synthase II: 122409617.

Other genes on the map
- RFeSP (122407628): cytochrome b-c1 complex subunit Rieske, mitochondrial isoform X1 [K00411; EC 7.1.1.8]
- 122415974: cytochrome b-c1 complex subunit Rieske, mitochondrial-like [K00411; EC 7.1.1.8]
- 122407961: cytochrome c1-2, heme protein, mitochondrial-like [K00413]
- Cyt-c1 (122418492): cytochrome c1, heme protein, mitochondrial [K00413]
- UQCR-C2 (122414197): cytochrome b-c1 complex subunit 2, mitochondrial [K00415]
- UQCR-11 (122407094): cytochrome b-c1 complex subunit 6, mitochondrial [K00416]
- 122416342: cytochrome b-c1 complex subunit 7-like [K00417]
- 122409037: acyl-CoA Delta-9 desaturase-like [K00507; EC 1.14.19.1]
- 122409316: acyl-CoA Delta-9 desaturase-like [K00507; EC 1.14.19.1]
- 122409912: acyl-CoA Delta-9 desaturase-like isoform X1 [K00507; EC 1.14.19.1]
- 122409913: acyl-CoA Delta-9 desaturase-like [K00507; EC 1.14.19.1]
- 122409914: acyl-CoA Delta-9 desaturase [K00507; EC 1.14.19.1]
- 122410156: acyl-CoA Delta-9 desaturase-like [K00507; EC 1.14.19.1]
- 122417600: acyl-CoA Delta-9 desaturase-like [K00507; EC 1.14.19.1]
- Hsepi (122409058): D-glucuronyl C5-epimerase [K01793; EC 5.1.3.17]
- ATPsynB (122413399): ATP synthase subunit b, mitochondrial [K02127]
- ATPsynC (122410734): ATP synthase lipid-binding protein, mitochondrial isoform X1 [K02128]
- ATPsynE (122408715): ATP synthase subunit e, mitochondrial [K02129]
- ATPsynF (122405632): putative ATP synthase subunit f, mitochondrial [K02130]
- ATPsynCF6 (122410745): ATP synthase-coupling factor 6, mitochondrial [K02131]
- blw (122410258): ATP synthase subunit alpha, mitochondrial [K02132]
- ATPsynbeta (122413773): ATP synthase subunit beta, mitochondrial [K02133; EC 7.1.2.2]
- ATPsyndelta (122405886): ATP synthase subunit delta, mitochondrial [K02134]
- 122411487: ATP synthase subunit gamma, mitochondrial-like [K02136]
- ATPsyngamma (122411493): ATP synthase subunit gamma, mitochondrial-like [K02136]
- ATPsynO (122414404): ATP synthase subunit O, mitochondrial [K02137]
- ATPsynD (122413684): ATP synthase subunit d, mitochondrial [K02138]
- ATPsynG (122412422): ATP synthase subunit g, mitochondrial [K02140]
- VhaSFD (122411256): V-type proton ATPase subunit H isoform X1 [K02144]
- 122411004: V-type proton ATPase catalytic subunit A-like [K02145; EC 7.1.2.2]
- 122417685: V-type proton ATPase catalytic subunit [K02145; EC 7.1.2.2]
- VhaAC39-1 (122412022): V-type proton ATPase subunit d [K02146]
- Vha55 (122406067): V-type proton ATPase subunit [K02147]
- Vha44 (122412268): V-type proton ATPase subunit [K02148]
- Vha36-1 (122415714): V-type proton ATPase subunit [K02149]
- Vha26 (122414221): V-type proton ATPase subunit E [K02150]
- Vha14-1 (122418132): V-type proton ATPase subunit F isoform X1 [K02151]
- Vha13 (122408200): V-type proton ATPase subunit G [K02152]
- 122415539: V-type proton ATPase subunit e 2-like isoform X1 [K02153]
- Vha100-2 (122414923): V-type proton ATPase 116 kDa subunit a1 isoform X1 [K02154]
- Vha100-1 (122419390): V-type proton ATPase 116 kDa subunit a1 isoform X1 [K02154]
- Vha16 (122406873): V-type proton ATPase 16 kDa proteolipid subunit [K02155]
- Cox11 (122416263): cytochrome c oxidase assembly protein COX11, mitochondrial [K02258]
- 122410801: cytochrome c oxidase subunit 4 isoform 1, mitochondrial-like [K02263]
- 122417447: cytochrome c oxidase subunit 4 isoform 1, mitochondrial-like [K02263]
- COX5A (122409838): cytochrome c oxidase subunit 5A, mitochondrial [K02264]
- 122417200: cytochrome c oxidase subunit 5B, mitochondrial-like [K02265]
- COX6B (122413145): cytochrome c oxidase subunit 6B2-like [K02267]
- 122419516: cytochrome c oxidase subunit 6b-1-like [K02267]
- sfl (122410024): bifunctional heparan sulfate N-deacetylase/N-sulfotransferase [K02577; EC 3.5.1.-, 2.8.2.8]
- 122408148: acetyl-coenzyme [K03372; EC 2.3.1.-]
- VhaPPA1-1 (122414144): V-type proton ATPase 21 kDa proteolipid subunit [K03661]
- ND-18 (122412621): NADH dehydrogenase [ubiquinone] iron-sulfur protein 4, mitochondrial [K03937]
- ND-13A (122408349): NADH dehydrogenase [ubiquinone] iron-sulfur protein 6, mitochondrial [K03939]
- ND-B8 (122415718): NADH dehydrogenase [ubiquinone] 1 alpha subcomplex subunit 2 [K03946]
- ND-MLRQ (122408796): cytochrome c oxidase subunit NDUFA4 [K03948]
- ND-13B (122412137): NADH dehydrogenase [ubiquinone] 1 alpha subcomplex subunit 5 [K03949]
- ND-B14 (122414988): NADH dehydrogenase [ubiquinone] 1 alpha subcomplex subunit 6 [K03950]
- 122417352: NADH dehydrogenase [ubiquinone] 1 alpha subcomplex subunit 7-like [K03951]
- ND-19 (122413479): NADH dehydrogenase [ubiquinone] 1 alpha subcomplex subunit 8 [K03952]
- ND-39 (122407458): NADH dehydrogenase [ubiquinone] 1 alpha subcomplex subunit 9, mitochondrial [K03953]
- ND-42 (122408931): NADH dehydrogenase [ubiquinone] 1 alpha subcomplex subunit 10, mitochondrial [K03954]
- ND-ACP (122409278): acyl carrier protein, mitochondrial [K03955]
- ND-B14.7 (122413568): uncharacterized protein LOC122413568 [K03956]
- Ndufb2 (122407823): NADH dehydrogenase [ubiquinone] 1 beta subcomplex subunit 2, mitochondrial-like [K03958]
- ND-B12 (122416053): NADH dehydrogenase [ubiquinone] 1 beta subcomplex subunit 3 isoform X1 [K03959]
- ND-B15 (122416981): uncharacterized protein LOC122416981 [K03960]
- ND-SGDH (122414075): NADH dehydrogenase [ubiquinone] 1 beta subcomplex subunit 5, mitochondrial [K03961]
- ND-B17 (122409041): uncharacterized protein LOC122409041 [K03962]
- ND-B18 (122418984): NADH dehydrogenase [ubiquinone] 1 beta subcomplex subunit 7 [K03963]
- ND-ASHI (122411216): NADH dehydrogenase [ubiquinone] 1 beta subcomplex subunit 8, mitochondrial [K03964]
- ND-B22 (122406564): NADH dehydrogenase [ubiquinone] 1 beta subcomplex subunit 9 [K03965]
- ND-PDSW (122414684): NADH dehydrogenase [ubiquinone] 1 beta subcomplex subunit 10 [K03966]
- ND-B14.5B (122412568): NADH dehydrogenase [ubiquinone] 1 subunit C2 [K03968]
- GAA1 (122412428): glycosylphosphatidylinositol anchor attachment 1 protein isoform X1 [K05289]
- PIG-K (122412271): putative GPI-anchor transamidase [K05290]
- PIG-S (122416729): GPI transamidase component PIG-S [K05291]
- PIG-T (122406696): GPI transamidase component PIG-T [K05292]
- PIG-U (122406423): phosphatidylinositol glycan anchor biosynthesis class U protein [K05293]
- 122406460: cytochrome c-1-like [K08738]
